Generated by homology with MetaCyc database (JunGeng/Microbiota-D3): NAD de novo biosynthesis I (from aspartate)
Organism: Ruminococcus bromii
3 reactions and 3 genes.

1. L-aspartate oxidase, EC 1.4.3.16
   L-aspartate + oxygen -> hydrogen peroxide + 2-iminosuccinate + H+  (system)
   Genes: WP_092973735.1

2. quinolinate synthase, EC 2.5.1.72
   glycerone phosphate + 2-iminosuccinate -> phosphate + quinolinate + 2 H2O  (system)
   Genes: WP_092976343.1

3. quinolinate phosphoribosyl transferase (decarboxylating);quinolinate phosphoribosyltransferase (decarboxylating);nicotinate-nucleotide pyrophosphorylase, EC 2.4.2.19
   2 H+ + 5-phospho-alpha-D-ribose 1-diphosphate + quinolinate -> CO2 + beta-nicotinate D-ribonucleotide + diphosphate  (system)
   Genes: WP_092974341.1

Genes: WP_092973735.1, WP_092974341.1, WP_092976343.1